One subsystem of Peptostreptococcus_stomatis_DSM_17678 (TobyL98/RP2_gutFBA), a genome-scale metabolic model of Peptostreptococcus stomatis DSM 17678: 6 reactions and 4 genes.

1. acyl-CoA dehydrogenase (butanoyl-CoA)
   H+ + NADH + crotonoyl-CoA(4-) → NAD+ + Butanoyl-CoA  (cytosol)
   Genes: g.2602.peg.1134 or g.2602.peg.79

2. Butyryl-CoA:acetate CoA-transferase
   acetate + Butanoyl-CoA → Acetyl-CoA + butyrate  (cytosol)

3. Butyrate kinase, reversible, EC 2.7.2.7
   ATP + butyrate ⇌ ADP + Butanoyl phosphate  (cytosol)
   Genes: g.2602.peg.1511

4. Phosphate butyryltransferase (EC 2.3.1.19)
   phosphate + Butanoyl-CoA ⇌ CoA + Butanoyl phosphate  (cytosol)
   Genes: g.2602.peg.1603

5. Conversion of crotonoyl-CoA to butyryl-CoA by Bcd-Etf complex
   2 H+ + 2 NADH + crotonoyl-CoA(4-) + Oxidized ferredoxin ⇌ 2 NAD+ + Butanoyl-CoA + Reduced ferredoxin  (cytosol)

6. Ferredoxin:NAD oxidoreductase, generating a proton motive force
   NAD+ [cytosol] + Reduced ferredoxin [cytosol] ⇌ H+ [extracellular space] + NADH [cytosol] + Oxidized ferredoxin [cytosol]

Subsystem: Butanoate metabolism